Butanoate metabolism in Limosilactobacillus reuteri
Subsystem of Lreu_100_23 (Lactobacillus_reuteri_MM41A_GEM), a genome-scale metabolic model of Limosilactobacillus reuteri. It holds 3 reactions and 1 gene.
The model file names no subsystems; reactions are grouped by the subsystem or pathway that their identifiers have in BiGG, VMH, KEGG or MetaCyc, so a group may be only a fragment of its pathway.

1. (R,R)-butanediol dehydrogenase (BTDD_RR), EC 1.1.1.4
   (R,R)-2,3-Butanediol + NAD+ <-> R Acetoin + H+ + NADH  (cytosol)
   Genes: LREU23DRAFT_RS03175

2. Acetoin dehydrogenase (ACTD), EC 1.1.1.303
   R Acetoin + NAD+ <-> Diacetyl + H+ + NADH  (cytosol)
   Genes: LREU23DRAFT_RS03175

3. HCO3 equilibration reaction (HCO3E), EC 4.2.1.1
   CO2 + H2O <-> H+ + Bicarbonate  (cytosol)